# Cardiolipin Biosynthesis CL(i-12:0/i-18:0/i-16:0/i-19:0) (SMP0053194, PW054102)

Organism: Homo sapiens
Category: Disease

## Reactions and transport
1. NADH + Dihydroxyacetone phosphate + Hydrogen Ion => NAD + Glycerol 3-phosphate; catalysed by Glycerol-3-phosphate dehydrogenase [NAD(+)], cytoplasmic (GPD1)
2. Isododecanoyl-CoA + Glycerol 3-phosphate => Coenzyme A + LPA(i-12:0/0:0); catalysed by Glycerol-3-phosphate acyltransferase 1, mitochondrial (GPAM)
3. LPA(i-12:0/0:0) + Isooctadecanoyl-CoA => Coenzyme A + PA(i-12:0/i-18:0); catalysed by 1-acyl-sn-glycerol-3-phosphate acyltransferase epsilon (AGPAT5)
4. Cytidine triphosphate + PA(i-12:0/i-18:0) => CDP-DG(i-12:0/i-18:0) + Pyrophosphate; catalysed by Phosphatidate cytidylyltransferase 2 (CDS2); EC 2.7.7.41
5. CDP-DG(i-12:0/i-18:0) + Glycerol 3-phosphate => Cytidine monophosphate + PGP(i-12:0/i-18:0); catalysed by CDP-diacylglycerol--glycerol-3-phosphate 3-phosphatidyltransferase, mitochondrial (PGS1); EC 2.7.8.5
6. Water + PGP(i-12:0/i-18:0) => PG(i-12:0/i-18:0) + Phosphate; catalysed by Phosphatidylglycerophosphatase and protein-tyrosine phosphatase 1 (PTPMT1)
7. PG(i-12:0/i-18:0) + CDP-DG(i-16:0/i-19:0) => Cytidine monophosphate + CL(i-12:0/i-18:0/i-16:0/i-19:0); catalysed by Cardiolipin synthase (CRLS1)

## Linked pathways
Glycolysis via Dihydroxyacetone phosphate

## Proteins
Phosphatidate cytidylyltransferase 2 (CDS2, O95674); Cardiolipin synthase (CRLS1, Q9UJA2); CDP-diacylglycerol--glycerol-3-phosphate 3-phosphatidyltransferase, mitochondrial (PGS1, Q32NB8); Glycerol-3-phosphate acyltransferase 1, mitochondrial (GPAM, Q9HCL2); Glycerol-3-phosphate dehydrogenase [NAD(+)], cytoplasmic (GPD1, P21695); Phosphatidylglycerophosphatase and protein-tyrosine phosphatase 1 (PTPMT1, Q8WUK0); 1-acyl-sn-glycerol-3-phosphate acyltransferase epsilon (AGPAT5, Q9NUQ2)

## Metabolites
CDP-DG(i-12:0/i-18:0); CDP-DG(i-16:0/i-19:0); CL(i-12:0/i-18:0/i-16:0/i-19:0); Coenzyme A; Cytidine monophosphate; Cytidine triphosphate; Dihydroxyacetone phosphate; Glycerol 3-phosphate; Hydrogen Ion; Isododecanoyl-CoA; Isooctadecanoyl-CoA; LPA(i-12:0/0:0); NAD; NADH; PA(i-12:0/i-18:0); PG(i-12:0/i-18:0); PGP(i-12:0/i-18:0); Phosphate; Pyrophosphate; Water

## Description
Cardiolipin (CL) is an important component of the inner mitochondrial membrane where it constitutes about 20% of the total lipid composition. It is essential for the optimal function of numerous enzymes that are involved in mitochondrial energy metabolism. (Wikipedia) Cardiolipin biosynthesis occurs mainly in the mitochondria, but there also exists an alternative synthesis route for CDP-diacylglycerol that takes place in the endoplasmic reticulum. This second route may supplement this pathway. All membrane-localized enzymes are coloured dark green in the image. First, dihydroxyacetone phosphate (or glycerone phosphate) from glycolysis is used by the cytosolic enzyme glycerol-3-phosphate dehydrogenase [NAD(+)] to synthesize sn-glycerol 3-phosphate. Second, the mitochondrial outer membrane enzyme glycerol-3-phosphate acyltransferase esterifies an acyl-group to the sn-1 position of sn-glycerol 3-phosphate to form 1-acyl-sn-glycerol 3-phosphate (lysophosphatidic acid or LPA). Third, the enzyme 1-acyl-sn-glycerol-3-phosphate acyltransferase converts LPA into phosphatidic acid (PA or 1,2-diacyl-sn-glycerol 3-phosphate) by esterifying an acyl-group to the sn-2 position of the glycerol backbone. PA is then transferred to the inner mitochondrial membrane to continue cardiolipin synthesis. Fourth, magnesium-dependent phosphatidate cytidylyltransferase catalyzes the conversion of PA into CDP-diacylglycerol. Fifth, CDP-diacylglycerol--glycerol-3-phosphate 3-phosphatidyltransferase synthesizes phosphatidylglycerophosphate (PGP). Sixth, phosphatidylglycerophosphatase and protein-tyrosine phosphatase dephosphorylates PGP to form phosphatidylglycerol (PG). Last, cardiolipin synthase catalyzes the synthesis of cardiolipin by transferring a phosphatidyl group from a second CDP-diacylglycerol to PG. It requires a divalent metal cation cofactor. Newly synthesized cardiolipins undergo remodeling, a process carried out by the enzyme tafazzin. A mutated tafazzin gene disrupts this post-synthetic remodeling and causes Barth syndrome (BTHS), an X-linked human disease (PMID: 16973164). BTHS patients seem to lack acyl specificity and consequently, many potential cardiolipin species can exist (PMID: 16226238).

## References
PMID 16678169, PMID 21173190, PMID 22409430, PMID 18238778, PMID 16460752, PMID 24549054, PMID 7772607, PMID 14702039, PMID 17974005